One subsystem of AGORA 1.03 Streptococcus australis ATCC 700641, a genome-scale metabolic model of Streptococcus australis ATCC 700641: 11 reactions and 10 genes.

reaction | equation | compartment | EC | gene rule | PMID
adenylsuccinate lyase | N6-(1,2-Dicarboxyethyl)-AMP <-> AMP + Fumarate | cytosol | 4.3.2.2 | 888833.3.peg.1565 | -
adenylosuccinate lyase | (S)-2-[5-Amino-1-(5-phospho-D-ribosyl)imidazole-4-carboxamido]succinate <-> 5-Amino-1-(5-Phospho-D-ribosyl)imidazole-4-carboxamide + Fumarate | cytosol | 4.3.2.2 | 888833.3.peg.1565 | -
Phosphoribosylaminoimidazolecarboxamide Formyltransferase | 10-Formyltetrahydrofolate + 5-Amino-1-(5-Phospho-D-ribosyl)imidazole-4-carboxamide <-> 5-Formamido-1-(5-phospho-D-ribosyl)imidazole-4-carboxamide + 5,6,7,8-Tetrahydrofolate | cytosol | 2.1.2.3 | 888833.3.peg.1572 | -
IMP Cyclohydrolase | H2O + IMP <-> 5-Formamido-1-(5-phospho-D-ribosyl)imidazole-4-carboxamide | cytosol | 2.1.2.3, 3.5.4.10 | 888833.3.peg.1572 | -
Glutamine Phosphoribosyldiphosphate Amidotransferase | L-glutamine + H2O + 5-Phospho-alpha-D-ribose 1-diphosphate -> L-glutamate(1-) + Diphosphate + 5-Phospho-beta-D-ribosylamine | cytosol | 2.4.2.14 | 888833.3.peg.1577 | -
phosphoribosylglycinamide synthetase | ATP + Glycine + 5-Phospho-beta-D-ribosylamine -> ADP + N1-(5-Phospho-D-ribosyl)glycinamide + H+ + phosphate | cytosol | - | 888833.3.peg.1570 | -
phosphoribosylglycinamide formyltransferase, irreversible | 10-Formyltetrahydrofolate + N1-(5-Phospho-D-ribosyl)glycinamide -> N2-Formyl-N1-(5-phospho-D-ribosyl)glycinamide + H+ + 5,6,7,8-Tetrahydrofolate | cytosol | - | 888833.3.peg.1575 | -
Phosphoribosylformylglycinamidine Synthase | ATP + N2-Formyl-N1-(5-phospho-D-ribosyl)glycinamide + L-glutamine + H2O -> ADP + 2-(Formamido)-N1-(5-phospho-D-ribosyl)acetamidine + L-glutamate(1-) + H+ + phosphate | cytosol | 6.3.5.3 | 888833.3.peg.1578 | -
phosphoribosylaminoimidazole synthase | ATP + 2-(Formamido)-N1-(5-phospho-D-ribosyl)acetamidine -> ADP + 5-amino-1-(5-phospho-D-ribosyl)imidazole + 2 H+ + phosphate | cytosol | 6.3.3.1 | 888833.3.peg.1576 | -
Phosphoribosylaminoimidazole carboxylase | 5-amino-1-(5-phospho-D-ribosyl)imidazole + ATP + Bicarbonate -> 5-amino-1-(5-phospho-D-ribosyl)imidazole-4-carboxylate + ADP + H+ + phosphate | cytosol | - | 888833.3.peg.1568 or 888833.3.peg.1569 | -
phosphoribosylaminoimidazolesuccinocarboxamide synthase | 5-amino-1-(5-phospho-D-ribosyl)imidazole-4-carboxylate + L-aspartate(1-) + ATP -> (S)-2-[5-Amino-1-(5-phospho-D-ribosyl)imidazole-4-carboxamido]succinate + ADP + H+ + phosphate | cytosol | 6.3.2.6 | 888833.3.peg.1579 | -

Genes: 888833.3.peg.1565, 888833.3.peg.1572, 888833.3.peg.1568, 888833.3.peg.1569, 888833.3.peg.1575, 888833.3.peg.1577, 888833.3.peg.1570, 888833.3.peg.1576, 888833.3.peg.1579, 888833.3.peg.1578

Subsystem: Purine synthesis